SRR9222313.asm1 (Gibbons-Lab/2021_microbiome_course_data): Folate biosynthesis
Organism: an organism or community that the file does not name
6 reactions and 5 genes.
The model file names no subsystems; reactions are grouped by the subsystem or pathway that their identifiers have in BiGG, VMH, KEGG or MetaCyc, so a group may be only a fragment of its pathway.

1. Dihydrofolate:NAD+ oxidoreductase, EC 1.5.1.3
   Folate + H+ + NADH -> 7,8-Dihydrofolate + NAD+  (cytosol)
   Genes: k141_13_140

2. Dihydroneopterin aldolase
   Dihydroneopterin -> 2 Amino 4 hydroxy 6 hydroxymethyl 7 8 dihydropteridine + Glycolaldehyde  (cytosol)
   Genes: k141_17_24 or k141_17_25

3. Dihydropteroate synthase
   2 Amino 4 hydroxy 6 hydroxymethyl 7 8 dihydropteridine + 4-Aminobenzoate -> Dihydropteroate + H2O  (cytosol)
   Genes: k141_17_27

4. PABB, EC 2.6.1.85
   Chorismate + Ammonium -> 4-amino-4-deoxychorismate + H2O  (cytosol)
   Genes: k141_25_58

5. 5,6,7,8-Tetrahydrofolate:NAD+ oxidoreductase, EC 1.5.1.3
   Folate + 2 H+ + 2 NADH -> 2 NAD+ + 5,6,7,8-Tetrahydrofolate  (cytosol)
   Genes: k141_13_140

6. 5,6,7,8-Tetrahydrofolate:NADP+ oxidoreductase, EC 1.5.1.3
   Folate + 2 H+ + 2 NADPH -> 2 NADP+ + 5,6,7,8-Tetrahydrofolate  (cytosol)
   Genes: k141_13_140

Genes: k141_13_140, k141_17_24, k141_17_25, k141_17_27, k141_25_58